EMBL GEMs Kingella oralis ATCC 51147: Pentose phosphate pathway
Organism: Kingella oralis ATCC 51147
12 reactions and 10 genes.
The model file names no subsystems; reactions are grouped by the subsystem or pathway that their identifiers have in BiGG, VMH, KEGG or MetaCyc, so a group may be only a fragment of its pathway.

1. Glucose 6-phosphate dehydrogenase (G6PDH2r), EC 1.1.1.49
   D-Glucose 6-phosphate + NADP+ <-> 6-phospho-D-glucono-1,5-lactone + H+ + NADPH  (cytosol)
   Genes: zwf

2. 6-phosphogluconolactonase (PGL), EC 3.1.1.31
   6-phospho-D-glucono-1,5-lactone + H2O -> 6-Phospho-D-gluconate + H+  (cytosol)
   Genes: pgl

3. 6-phosphogluconate dehydratase (EDD), EC 4.2.1.12
   6-Phospho-D-gluconate -> 2-Dehydro-3-deoxy-D-gluconate 6-phosphate + H2O  (cytosol)
   Genes: edd

4. 2-dehydro-3-deoxy-phosphogluconate aldolase (EDA), EC 4.1.2.55
   2-Dehydro-3-deoxy-D-gluconate 6-phosphate -> Glyceraldehyde 3-phosphate + Pyruvate  (cytosol)
   Genes: H3L93_RS12315

5. Transaldolase (TALA), EC 2.2.1.2
   Glyceraldehyde 3-phosphate + Sedoheptulose 7-phosphate <-> D-Erythrose 4-phosphate + D-Fructose 6-phosphate  (cytosol)
   Genes: tal

6. Transketolase (TKT2), EC 2.2.1.1
   D-Erythrose 4-phosphate + D-Xylulose 5-phosphate <-> D-Fructose 6-phosphate + Glyceraldehyde 3-phosphate  (cytosol)
   Genes: tkt

7. Transketolase (TKT1), EC 2.2.1.1
   Alpha-D-Ribose 5-phosphate + D-Xylulose 5-phosphate <-> Glyceraldehyde 3-phosphate + Sedoheptulose 7-phosphate  (cytosol)
   Genes: tkt

8. Phosphogluconate dehydrogenase (GND), EC 1.1.1.44
   6-Phospho-D-gluconate + NADP+ -> CO2 + NADPH + D-Ribulose 5-phosphate  (cytosol)
   Genes: gnd

9. Ribulose 5-phosphate 3-epimerase (RPE), EC 5.1.3.1
   D-Ribulose 5-phosphate <-> D-Xylulose 5-phosphate  (cytosol)
   Genes: rpe

10. Ribose-5-phosphate isomerase (RPI), EC 5.3.1.6
   Alpha-D-Ribose 5-phosphate <-> D-Ribulose 5-phosphate  (cytosol)
   Genes: rpiA or H3L93_RS12640

11. Glucose 6 phosphate isomerase (G6PI), EC 5.3.1.9
   D-Glucose 6-phosphate <-> Beta D glucose 6 phosphate  (cytosol)

12. Beta-D-Glucose-6-phosphate NADP+ 1-oxoreductase (G6PBDH), EC 1.1.1.49
   NADP+ + Beta D glucose 6 phosphate -> 6-phospho-D-glucono-1,5-lactone + H+ + NADPH  (cytosol)
   Genes: zwf